output_orthofinder_from_ec042 (PaulineGHG/aucomana): L-lysine biosynthesis III
Organism: an organism or community that the file does not name
5 reactions and 7 genes.

- NADP+ + L-aspartate 4-semialdehyde + phosphate ⇌ L-aspartyl-4-phosphate + NADPH + H+ in the cytosol. aspartate-semialdehyde dehydrogenase, encoded by EcHS_A3633.
- L-aspartate + ATP → L-aspartyl-4-phosphate + ADP in the cytosol. bifunctional aspartokinase/homoserine dehydrogenase II], encoded by (EcHS_A4174) or (EcHS_A4263) or (EcHS_A0003).
- meso-diaminopimelate + H+ → L-lysine + CO2 in the cytosol. diaminopimelate decarboxylase, encoded by EcHS_A2985.
- pyruvate + L-aspartate 4-semialdehyde → (2S,4S)-4-hydroxy-2,3,4,5-tetrahydrodipicolinate + H2O + H+ in the cytosol. dihydrodipicolinate synthase, encoded by EcHS_A2610.
- (2S,4S)-4-hydroxy-2,3,4,5-tetrahydrodipicolinate + NAD(P)H + H+ → (S)-2,3,4,5-tetrahydrodipicolinate + NAD(P)+ + H2O in the cytosol. dihydrodipicolinate reductase, encoded by EcHS_A0033.

Genes: EcHS_A3633, EcHS_A4174, EcHS_A4263, EcHS_A0003, EcHS_A2985, EcHS_A2610, EcHS_A0033